AGORA2 Ruminococcaceae nov ERR2221149: Propanoate metabolism
Organism: Ruminococcaceae nov ERR2221149
4 reactions and 7 genes.

reaction | equation | compartment | EC | gene rule | PMID
S Propane 1 2 diol dehydratase | (S)-propane-1,2-diol => H2O + Propanal | cytosol | 4.2.1.28 | ERR2221149.contigs.RAST.CDS.1773 or ERR2221149.contigs.RAST.CDS.1772 | -
Acetoacetyl Coenzyme A:Acetate Coa-Transferase | Acetoacetate + ATP + CoA => Acetoacetyl-CoA + AMP + Diphosphate | cytosol | 6.2.1.16 | unknown gene and ERR2221149.contigs.RAST.CDS.309 | -
2-Oxobutanoate formate lyase | 2-Oxobutanoate + CoA => Formate + Propanoyl-CoA | cytosol | 2.3.1.54 | ERR2221149.contigs.RAST.CDS.2528 or ERR2221149.contigs.RAST.CDS.1536 | -
Propionate kinase | ADP + Propanoyl phosphate <=> ATP + Propionate | cytosol | 2.7.2.1 | ERR2221149.contigs.RAST.CDS.875 or ERR2221149.contigs.RAST.CDS.2389 | -